One subsystem of filtered-Reactions.tbl (DriesClose/Validation-PaRMMoSaHN), a genome-scale metabolic model of an organism or community that the file does not name: 5 reactions and 3 genes.

1. ATP:alpha-D-glucose-1-phosphate adenylyltransferase, EC 2.7.7.27
   ATP + Glucose-1-phosphate <=> PPi + ADPglucose  (cytosol)
   Genes: MAHDIM_04250

2. glycogen synthase (ADPGlc), EC 2.4.1.21
   ADPglucose + glycogen(n-1) => ADP + Glycogen  (cytosol)
   Genes: MAHDIM_04260

3. 1,4-alpha-glucan branching enzyme, EC 2.4.1.18
   Amylose <=> Glycogen  (cytosol)
   Genes: MAHDIM_01040

4. 1,4-alpha-glucan branching enzyme (glycogen -> bglycogen), EC 2.4.1.18
   branching glycogen => Glycogen  (cytosol)
   Genes: MAHDIM_01040

5. rxn90051_c0, EC 2.4.1.21
   H2O + 4 ATP + 4 Glucose-1-phosphate => 4 PPi + 4 ADP + glycogen(n-1)  (cytosol)
   Genes: MAHDIM_04260

Genes: MAHDIM_04250, MAHDIM_01040, MAHDIM_04260

Subsystem: glycogen biosynthesis I (from ADP-D-Glucose)